Lactobacillus zymae DSM 19395 (Tjmoutinho/Lactobacillus): Lysine degradation
Organism: Levilactobacillus zymae DSM 19395
3 reactions and 2 genes.
The model file names no subsystems; reactions are grouped by the subsystem or pathway that their identifiers have in BiGG, VMH, KEGG or MetaCyc, so a group may be only a fragment of its pathway.

1. L-3-Aminobutyryl-CoA ammonia-lyase, EC 4.3.1.14
   L-3-Aminobutyryl-CoA <-> NH3 + H+ + Crotonyl-CoA  (cytosol)
   Genes: 1423817_._3_._peg_._757

2. 6-Amino-2-oxohexanoate cyclation
   2-Oxo-6-aminocaproate -> H2O + H+ + delta1-Piperideine-2-carboxylate  (cytosol)

3. N2-(D-1-carboxylethyl)-L-lysine:NADP+ oxidoreductase (L-lysine-forming), EC 1.5.1.16
   H2O + NADP + Lysopine <-> NADPH + Pyruvate + L-Lysine + H+  (cytosol)
   Genes: 1423817_._3_._peg_._2287

Genes: 1423817_._3_._peg_._757, 1423817_._3_._peg_._2287